MetaCyc:TCA cycle variation V (plant) in an organism or community that the file does not name
Subsystem of Model Exported from COBRA Toolbox (emilpaulitz/PCM), a genome-scale metabolic model of an organism or community that the file does not name. It holds 10 reactions and 2 genes.

reaction | equation | compartment | EC | gene rule | PMID
R08549: 2-oxoglutarate:NAD+ 2-oxidoreductase (CoA-succinylating); | alpha-Ketoglutarate, 2-Oxoglutarate + Coenzyme A + Nicotinamide adenine dinucleotide + 0.447002 prot_standard → Nicotinamide adenine dinucleotide - reduced + Succinyl-CoA + CO2, carbon dioxide | chloroplast | 1.2.1.105 | - | -
R00209: pyruvate:NAD+ 2-oxidoreductase (CoA-acetylating); | Pyruvate + Coenzyme A + Nicotinamide adenine dinucleotide + 0.447002 prot_standard → Nicotinamide adenine dinucleotide - reduced + [FA0705] CoA 2:0 [Acetyl coenzyme A] + CO2, carbon dioxide | chloroplast | 1.2.1.104 | - | -
R00351: acetyl-CoA:oxaloacetate C-acetyltransferase (thioester-hydrolysing) | H2O, water + [FA0705] CoA 2:0 [Acetyl coenzyme A] + Oxaloacetate + 0.447002 prot_standard → H+, proton + Citrate + Coenzyme A | chloroplast | 2.3.3.1, 2.3.3.3, 2.3.3.5, 2.3.3.16 | - | -
R00342_REV: (S)-malate:NAD+ oxidoreductase (reversible) | Nicotinamide adenine dinucleotide - reduced + Oxaloacetate + H+, proton + 0.0021426 prot_G00689 → Malate + Nicotinamide adenine dinucleotide | chloroplast | 1.1.1.37 | ATSah_0_3G43000 | -
R00214: (S)-malate:NAD+ oxidoreductase (decarboxylating) | Malate + Nicotinamide adenine dinucleotide + 0.447002 prot_standard → Nicotinamide adenine dinucleotide - reduced + Pyruvate + CO2, carbon dioxide | chloroplast | 1.1.1.38, 1.1.1.39 | - | -
R00342: (S)-malate:NAD+ oxidoreductase | Malate + Nicotinamide adenine dinucleotide + 0.00206286 prot_G00689 → Nicotinamide adenine dinucleotide - reduced + Oxaloacetate + H+, proton | chloroplast | 1.1.1.37 | ATSah_0_3G43000 | -
R01082: (S)-malate hydro-lyase (fumarate-forming) | Malate + 0.447002 prot_standard → H2O, water + Fumarate | chloroplast | 4.2.1.2 | - | -
R01082_REV: (S)-malate hydro-lyase (fumarate-forming) (reversible) | H2O, water + Fumarate + 0.447002 prot_standard → Malate | chloroplast | 4.2.1.2 | - | -
R01325_REV: citrate hydro-lyase (cis-aconitate-forming) (reversible) | H2O, water + cis-Aconitate + 4.82297 prot_G00418 → Citrate | chloroplast | 4.2.1.3 | ATSah_0_2G15100 | -
R01325: citrate hydro-lyase (cis-aconitate-forming) | Citrate + 4.73197 prot_G00418 → H2O, water + cis-Aconitate | chloroplast | 4.2.1.3 | ATSah_0_2G15100 | -